Generated by homology with MetaCyc database (JunGeng/Microbiota-D3): TCA cycle VIII (helicobacter)
Organism: Ruminococcus bromii
5 reactions and 4 genes.

1. fumarase;fumarate hydratase;fumarase C;fumarase A;fumarase B (FUMHYDR-RXN), EC 4.2.1.2
   (S)-malate ⇌ fumarate + H2O  (system)
   Genes: WP_092975092.1

2. citrate synthase (CITSYN-RXN), EC 2.3.3.16, 2.3.3.1
   acetyl-CoA + oxaloacetate + H2O → citrate + coenzyme A + H+  (system)
   Genes: WP_092978363.1

3. citrate hydro-lyase;citrate dehydratase;citrate hydro-lyase (cis-aconitate-forming);aconitase;aconitate hydratase;Cytoplasmic aconitate hydratase (ACONITATEDEHYDR-RXN)
   citrate ⇌ cis-aconitate + H2O  (system)
   Genes: WP_092974540.1

4. D-threo-isocitrate hydro-lyase (cis-aconitate-forming);aconitate hydratase;aconitase (ACONITATEHYDR-RXN)
   cis-aconitate + H2O ⇌ D-threo-isocitrate  (system)
   Genes: WP_092974540.1

5. isocitrate dehydrogenase;NADP-dependent isocitrate dehydrogenase;NADP+-dependent isocitrate dehydrogenase (ISOCITDEH-RXN), EC 1.1.1.42
   NADP+ + D-threo-isocitrate ⇌ 2-oxoglutarate + CO2 + NADPH  (system)
   Genes: WP_092974543.1